One subsystem of output_orthofinder_from_UTI89 (PaulineGHG/aucomana), a genome-scale metabolic model of an organism or community that the file does not name: 3 reactions and 4 genes.

- H+ + ATP + sulfate <-> adenosine 5'-phosphosulfate + diphosphate in the cytosol. sulfate adenylyltransferase, encoded by (ECIAI1_2854) or (ECIAI1_2853).
- adenosine 5'-phosphosulfate + ATP -> H+ + 3'-phosphoadenylyl-sulfate + ADP in the cytosol. adenylylsulfate kinase, encoded by (ECIAI1_2853) or (ECIAI1_2852).
- 3'-phosphoadenylyl-sulfate + a reduced thioredoxin -> adenosine 3',5'-bisphosphate + an oxidized thioredoxin + sulfite + 2 H+ in the cytosol. hypothetical protein YbdN, encoded by ECIAI1_2866.

Genes: ECIAI1_2866, ECIAI1_2853, ECIAI1_2852, ECIAI1_2854

Subsystem: PWY1ZNC-1